A KEGG organism pathway
Organism: Actinocatenispora thailandica (Prokaryotes > Bacteria > Actinomycetota > Actinocatenispora) (part 5 of 7)
Projected from a reference pathway through KEGG orthologs, so not all of it need apply to this organism.

Further reactions
  2-Hydroxycyclohexane-1-carbonyl-CoA <=> 2-Oxocyclohexane-1-carbonyl-CoA. 2-Hydroxycyclohexane-1-carbonyl-CoA + NAD+ <=> 2-Oxocyclohexane-1-carbonyl-CoA + NADH + H+ (R05582, EC 1.1.1.-). Catalysed by 2-hydroxycyclohexanecarboxyl-CoA dehydrogenase: fabG_2 (Athai_14910).
  (GalNAc)2 (GlcA)1 (S)1 <=> DWA-2. G13043 + H2O <=> DWA-2 + N-Acetylgalactosamine (R07824, EC 3.2.1.35). Catalysed by hyaluronoglucosaminidase: Athai_25220.
  Acetoacetate <=> (R)-3-Hydroxybutanoate. (R)-3-Hydroxybutanoate + NAD+ <=> Acetoacetate + NADH + H+ (R01361, EC 1.1.1.30). Catalysed by 3-hydroxybutyrate dehydrogenase: bdh (Athai_09410), Athai_48030.
  dTDP-3,4-dioxo-2,6-dideoxy-D-glucose <=> dTDP-4-oxo-2,6-dideoxy-D-allose. dTDP-3,4-dioxo-2,6-dideoxy-D-glucose + NADPH + H+ <=> dTDP-4-oxo-2,6-dideoxy-D-allose + NADP+ (R11051, EC 1.1.1.-). Catalysed by NDP-hexose C3-ketoreductase / dTDP-4-oxo-2-deoxy-alpha-D-pentos-2-ene 2,3-reductase: Athai_65830.
  L-Serine <=> Pyruvate. L-Serine <=> Pyruvate + Ammonia (R00220, EC 4.3.1.17, 4.3.1.19). Catalysed by L-serine dehydratase: sdaA (Athai_03720); threonine dehydratase: Athai_19850, Athai_20890.
  3-Aminopropanal <=> beta-Alanine. 3-Aminopropanal + NAD+ + H2O <=> beta-Alanine + NADH + H+ (R00904, EC 1.2.1.3). Catalysed by aldehyde dehydrogenase (NAD+): Athai_06250.
  dTDP-glucose <=> dTDP-4-oxo-6-deoxy-D-glucose. dTDP-glucose <=> dTDP-4-oxo-6-deoxy-D-glucose + H2O (R06513, EC 4.2.1.46). Catalysed by dTDP-glucose 4,6-dehydratase: Athai_32230.
  D-Glucose 1-phosphate <=> CDP-glucose. CTP + D-Glucose 1-phosphate <=> Diphosphate + CDP-glucose (R00956, EC 2.7.7.33). Catalysed by glucose-1-phosphate cytidylyltransferase: Athai_13590.
  CDP-4-dehydro-6-deoxy-D-glucose <=> CDP-4-dehydro-3,6-dideoxy-D-glucose. CDP-4-dehydro-3,6-dideoxy-D-glucose + NAD+ + H2O <=> CDP-4-dehydro-6-deoxy-D-glucose + NADH + H+ (R03391, EC 1.17.1.1). Catalysed by CDP-4-dehydro-6-deoxyglucose reductase, E1: rfbH (Athai_13700).
  CDP-4-dehydro-6-deoxy-D-glucose <=> CDP-4-dehydro-3,6-dideoxy-D-glucose. CDP-4-dehydro-3,6-dideoxy-D-glucose + NADP+ + H2O <=> CDP-4-dehydro-6-deoxy-D-glucose + NADPH + H+ (R03392, EC 1.17.1.1). Catalysed by CDP-4-dehydro-6-deoxyglucose reductase, E1: rfbH.
  CDP-3,6-dideoxy-D-glucose <=> CDP-3,6-dideoxy-D-mannose (R04266, EC 5.1.3.10). Catalysed by CDP-paratose 2-epimerase: Athai_57920.
  L-Histidine <=> Hercynine. L-Histidine + 3 S-Adenosyl-L-methionine + H+ <=> Hercynine + 3 S-Adenosyl-L-homocysteine (R01169, EC 2.1.1.44). Catalysed by L-histidine Nalpha-methyltransferase: egtD (Athai_00980).
  UDP-N-acetyl-alpha-D-glucosamine <=> UDP-N-acetyl-2-amino-2-deoxy-D-glucuronate. UDP-N-acetyl-alpha-D-glucosamine + 2 NAD+ + H2O <=> UDP-N-acetyl-2-amino-2-deoxy-D-glucuronate + 2 NADH + 2 H+ (R00421, EC 1.1.1.136). Catalysed by UDP-N-acetyl-D-glucosamine dehydrogenase: Athai_17730.
  UDP-N-acetyl-2-amino-2-deoxy-D-glucuronate <=> UDP-2-acetamido-2-deoxy-alpha-D-ribo-hex-3-uluronate. UDP-N-acetyl-2-amino-2-deoxy-D-glucuronate + NAD+ <=> UDP-2-acetamido-2-deoxy-alpha-D-ribo-hex-3-uluronate + NADH + H+ (R10140, EC 1.1.1.335). Catalysed by UDP-N-acetyl-2-amino-2-deoxyglucuronate dehydrogenase: Athai_37850.
  GDP-4-dehydro-6-deoxy-D-mannose <=> GDP-4-amino-4,6-dideoxy-alpha-D-mannose. GDP-4-amino-4,6-dideoxy-alpha-D-mannose + 2-Oxoglutarate <=> GDP-4-dehydro-6-deoxy-D-mannose + L-Glutamate (R10460, EC 2.6.1.102). Catalysed by perosamine synthetase: Athai_52260.
  1D-myo-Inositol 3-phosphate <=> myo-Inositol. 1D-myo-Inositol 3-phosphate + H2O <=> myo-Inositol + Orthophosphate (R01187, EC 3.1.3.25). Catalysed by myo-inositol-1(or 4)-monophosphatase: Athai_03960, Athai_49900.
  N4-Acetylaminobutanal <=> 4-Acetamidobutanoate. N4-Acetylaminobutanal + NAD+ + H2O <=> 4-Acetamidobutanoate + NADH + H+ (R05050, EC 1.2.1.3). Catalysed by aldehyde dehydrogenase (NAD+): Athai_06250.
  2-Oxo-2,3-dihydrofuran-5-acetate <=> 3-Oxoadipate. 2-Oxo-2,3-dihydrofuran-5-acetate + H2O <=> 3-Oxoadipate (R02991, EC 3.1.1.24). Catalysed by 3-oxoadipate enol-lactonase: Athai_00680, Athai_68270.
  1-Acyl-sn-glycerol 3-phosphate <=> Phosphatidate. Phosphatidate + CoA <=> 1-Acyl-sn-glycerol 3-phosphate + Acyl-CoA (R02241, EC 2.3.1.51). Catalysed by 1-acyl-sn-glycerol-3-phosphate acyltransferase: Athai_25860, Athai_41580.
  7-Chloro-L-tryptophan <=> Monodechloroaminopyrrolnitrin. 7-Chloro-L-tryptophan + Oxygen <=> Monodechloroaminopyrrolnitrin + CO2 + 2 H2O (R11105). Catalysed by monodechloroaminopyrrolnitrin synthase: Athai_55280.
  dTDP-4-dehydro-beta-L-rhamnose <=> dTDP-L-rhamnose. dTDP-L-rhamnose + NADP+ <=> dTDP-4-dehydro-beta-L-rhamnose + NADPH + H+ (R02777, EC 1.1.1.133). Catalysed by dTDP-4-dehydrorhamnose reductase: Athai_27780.
  cis-4-Hydroxy-D-proline <=> 1-Pyrroline-4-hydroxy-2-carboxylate. cis-4-Hydroxy-D-proline + Acceptor <=> 1-Pyrroline-4-hydroxy-2-carboxylate + Reduced acceptor (R11428, EC 1.5.99.-). Catalysed by D-hydroxyproline dehydrogenase subunit beta: Athai_39520; D-hydroxyproline dehydrogenase subunit alpha: Athai_33450, Athai_39540.
  1-Pyrroline-4-hydroxy-2-carboxylate <=> 2,5-Dioxopentanoate. 1-Pyrroline-4-hydroxy-2-carboxylate + H2O <=> 2,5-Dioxopentanoate + Ammonia (R02280, EC 3.5.4.22). Catalysed by 1-pyrroline-4-hydroxy-2-carboxylate deaminase: dapA_2 (Athai_39550).
  2,5-Dioxopentanoate <=> 2-Oxoglutarate. 2,5-Dioxopentanoate + NADP+ + H2O <=> 2-Oxoglutarate + NADPH + H+ (R00264, EC 1.2.1.3). Catalysed by aldehyde dehydrogenase (NAD+): Athai_06250.
  (S)-1-Pyrroline-5-carboxylate <=> L-Proline. L-Proline + NAD+ <=> (S)-1-Pyrroline-5-carboxylate + NADH + H+ (R01248, EC 1.5.1.2). Catalysed by pyrroline-5-carboxylate reductase: proC.
  delta-Carotene <=> alpha-Carotene (R06962, EC 5.5.1.19). Catalysed by lycopene beta-cyclase: Athai_04010.
  Prephenate <=> 3-(4-Hydroxyphenyl)pyruvate. Prephenate + NAD+ <=> 3-(4-Hydroxyphenyl)pyruvate + CO2 + NADH + H+ (R01728, EC 1.3.1.12). Catalysed by prephenate dehydrogenase: Athai_59270.
  L-Arogenate <=> L-Phenylalanine. L-Arogenate <=> L-Phenylalanine + H2O + CO2 (R00691, EC 4.2.1.51). Catalysed by prephenate dehydratase: Athai_61590.
  O-Acetyl-L-serine + Hydrogen sulfide <=> L-Cysteine. O-Acetyl-L-serine + Hydrogen sulfide <=> L-Cysteine + Acetate (R00897, EC 2.5.1.47). Catalysed by cysteine synthase: Athai_55780.
  Sphingosine 1-phosphate <=> Ethanolamine phosphate. Sphingosine 1-phosphate <=> Ethanolamine phosphate + Hexadecenal (R06516, EC 4.1.2.27). Catalysed by sphinganine-1-phosphate aldolase: Athai_45020.
  Starch <=> D-Glucose 1-phosphate. Starch + Orthophosphate <=> Amylose + D-Glucose 1-phosphate (R02111, EC 2.4.1.1). Catalysed by glycogen phosphorylase: Athai_21290; 4-alpha-glucanotransferase: malQ (Athai_37160).
  Hexadecanoic acid <=> Palmitoyl-CoA. ATP + Hexadecanoic acid + CoA <=> AMP + Palmitoyl-CoA + Diphosphate (R01280, EC 6.2.1.3). Catalysed by long-chain-fatty-acid---CoA ligase: fadD_1 (Athai_01840), Athai_06400, Athai_40830, fadD_2 (Athai_41840), fadD15 (Athai_55330).
  Ubiquinone + NADH + H+ => Ubiquinol + NAD+. Ubiquinone + NADH + H+ + 4 H+ <=> Ubiquinol + NAD+ + 4 H+ (R11945, EC 7.1.1.2). Catalysed by NADH-quinone oxidoreductase subunit A: Athai_54710, nuoA (Athai_55110), nuoA1 (Athai_67120); NADH-quinone oxidoreductase subunit B: Athai_54700, nuoB (Athai_55100); NADH-quinone oxidoreductase subunit C: Athai_55090; NADH-quinone oxidoreductase subunit D: nuoD1 (Athai_01730), nuoD (Athai_55080); NADH-quinone oxidoreductase subunit E: nuoE (Athai_55070); NADH-quinone oxidoreductase subunit F: nuoF (Athai_55060); NADH-quinone oxidoreductase subunit G: nuoG (Athai_55050); NADH-quinone oxidoreductase subunit H: nuoH_1 (Athai_54690), nuoH_2 (Athai_55040), Athai_67100; NADH-quinone oxidoreductase subunit I: nuoI2 (Athai_54630), nuoI (Athai_55030); NADH-quinone oxidoreductase subunit J: Athai_54610, Athai_55020, Athai_67090; NADH-quinone oxidoreductase subunit K: Athai_54600, nuoK_1 (Athai_55010); NADH-quinone oxidoreductase subunit L: Athai_54590, nuoL (Athai_55000), Athai_67070; NADH-quinone oxidoreductase subunit M: Athai_54580, Athai_54990, nuoM2 (Athai_67060); NADH-quinone oxidoreductase subunit N: nuoN_1 (Athai_54570), nuoN_2 (Athai_54980), nuoN_3 (Athai_67050); NAD(P)H-quinone oxidoreductase subunit 4L: nuoK_2 (Athai_67080).
  D-Ribose 5-phosphate <=> 5-Phospho-alpha-D-ribose 1-diphosphate. ATP + D-Ribose 5-phosphate <=> AMP + 5-Phospho-alpha-D-ribose 1-diphosphate (R01049, EC 2.7.6.1). Catalysed by ribose-phosphate pyrophosphokinase: prs (Athai_04570), Athai_36470.
  D-Ribose 5-phosphate + D-Glyceraldehyde 3-phosphate + L-Glutamine <=> Pyridoxal phosphate. D-Ribose 5-phosphate + D-Glyceraldehyde 3-phosphate + L-Glutamine <=> Pyridoxal phosphate + L-Glutamate + 3 H2O + Orthophosphate (R10089, EC 4.3.3.6). Catalysed by pyridoxal 5'-phosphate synthase pdxS subunit: pdxS (Athai_27580); pyridoxal 5'-phosphate synthase pdxT subunit: pdxT (Athai_27590).
  2-Oxoadipate <=> Glutaryl-CoA. 2-Oxoadipate + CoA + NAD+ <=> Glutaryl-CoA + CO2 + NADH + H+ (R01933, EC 1.2.1.-). Catalysed by dihydrolipoyl dehydrogenase: pdhD_2, pdhD_3.
  Cadaverine <=> N-Hydroxycadaverine. Cadaverine + FADH2 + Oxygen <=> N-Hydroxycadaverine + FAD + H2O (R13598, EC 1.14.13.-). Catalysed by putrescine/cadaverine/1,3-diaminopropane N-hydroxylase: Athai_02060.
  Malonyl-[acyl-carrier protein] + Hexadecanoyl-[acp] <=> 3-Oxostearoyl-[acp]. Hexadecanoyl-[acp] + Malonyl-[acyl-carrier protein] <=> 3-Oxostearoyl-[acp] + Acyl-carrier protein + CO2 (R07762, EC 2.3.1.179). Catalysed by 3-oxoacyl-[acyl-carrier-protein] synthase II: Athai_06420, fabF, Athai_21910.
  3-Oxostearoyl-[acp] <=> (3R)-3-Hydroxyoctadecanoyl-[acyl-carrier protein]. 3-Oxostearoyl-[acp] + NADPH + H+ <=> (3R)-3-Hydroxyoctadecanoyl-[acyl-carrier protein] + NADP+ (R07763, EC 1.1.1.100). Catalysed by 3-oxoacyl-[acyl-carrier protein] reductase: fabG_1, Athai_06460, Athai_08820, fabG_3, Athai_20310, Athai_22640, Athai_26100, fabG_4, fabG_5, Athai_29690, Athai_31240, Athai_33960, Athai_39770, Athai_40720, fabG_7, Athai_43450, fabG_9, Athai_47560, Athai_57750, Athai_61310, Athai_62000.
  Retinol <=> Retinal. Retinol + NAD+ <=> Retinal + NADH + H+ (R02124, EC 1.1.1.1). Catalysed by alcohol dehydrogenase, propanol-preferring: adh_1 (Athai_29480).
  CoA <=> Acyl-carrier protein. CoA + Apo-[acyl-carrier protein] <=> Adenosine 3',5'-bisphosphate + Acyl-carrier protein (R01625, EC 2.7.8.-). Catalysed by 4'-phosphopantetheinyl transferase: Athai_10460.
  Hexadecanoyl-[acp] <=> Hexadecenoyl-[acyl-carrier protein]. Hexadecanoyl-[acp] + 2 Reduced ferredoxin + Oxygen + 2 H+ <=> Hexadecenoyl-[acyl-carrier protein] + 2 Oxidized ferredoxin + 2 H2O (R08161, EC 1.14.19.2). Catalysed by acyl-[acyl-carrier protein] desaturase: Athai_06450.
  Acetoacetyl-CoA <=> Acetoacetate. ATP + Acetoacetate + CoA <=> AMP + Diphosphate + Acetoacetyl-CoA (R01357, EC 6.2.1.16). Catalysed by acetoacetyl-CoA synthetase: acsA (Athai_49640).
  Acetoacetyl-CoA <=> (S)-3-Hydroxybutanoyl-CoA. (S)-3-Hydroxybutanoyl-CoA + NADP+ <=> Acetoacetyl-CoA + NADPH + H+ (R01976, EC 1.1.1.157). Catalysed by 3-hydroxybutyryl-CoA dehydrogenase: paaH, Athai_35560, Athai_66270.
  3-Oxopropanoate <=> beta-Alanine. beta-Alanine + 2-Oxoglutarate <=> 3-Oxopropanoate + L-Glutamate (R00908, EC 2.6.1.19, 2.6.1.55). Catalysed by 4-aminobutyrate aminotransferase: gabT; taurine---2-oxoglutarate transaminase: Athai_48840.
  Propanoyl-CoA <=> 2-Methylacetoacetyl-CoA. Propanoyl-CoA + Acetyl-CoA <=> CoA + 2-Methylacetoacetyl-CoA (R00927, EC 2.3.1.16). Catalysed by acetyl-CoA acyltransferase: Athai_10010, fadA_1, fadA_3.
  Propanoyl-CoA <=> Enzyme N6-(S-propyldihydrolipoyl)lysine. Propanoyl-CoA + Enzyme N6-(dihydrolipoyl)lysine <=> CoA + Enzyme N6-(S-propyldihydrolipoyl)lysine (R10998, EC 2.3.1.168). Catalysed by 2-oxoisovalerate dehydrogenase E2 component (dihydrolipoyl transacylase): Athai_64840.
  2,5-Dichloro-4-oxohex-2-enedioate <=> 2,5-Dichloro-carboxymethylenebut-2-en-4-olide. 2,5-Dichloro-carboxymethylenebut-2-en-4-olide + H2O <=> 2,5-Dichloro-4-oxohex-2-enedioate (R06835, EC 3.1.1.45). Catalysed by carboxymethylenebutenolidase: Athai_00260, Athai_34080, Athai_55150.
  L-Glutamate <=> L-Glutamine. L-Glutamine + H2O <=> L-Glutamate + Ammonia (R00256, EC 3.5.1.2, 6.3.5.5). Catalysed by carbamoyl-phosphate synthase large subunit: carB; carbamoyl-phosphate synthase small subunit: carA; phosphoribosylformylglycinamidine synthase subunit PurQ / glutaminase: purL_1.
  2-Oxoglutaramate <=> 2-Oxoglutarate. 2-Oxoglutaramate + H2O <=> 2-Oxoglutarate + Ammonia (R00269, EC 3.5.1.3). Catalysed by omega-amidase: Athai_13210.
  L-Glutamate <=> D-Glutamate (R00260, EC 5.1.1.3). Catalysed by glutamate racemase: murI (Athai_51040).
  2-Oxoglutarate <=> L-Glutamate. 2 L-Glutamate + NADP+ <=> L-Glutamine + 2-Oxoglutarate + NADPH + H+ (R00114, EC 1.4.1.13). Catalysed by glutamate synthase (NADPH) large chain: gltB; glutamate synthase (NADPH) small chain: Athai_25060.
  L-Glutamate <=> (S)-1-Pyrroline-5-carboxylate. (S)-1-Pyrroline-5-carboxylate + NAD+ + 2 H2O <=> L-Glutamate + NADH + H+ (R00707, EC 1.2.1.88). Catalysed by 1-pyrroline-5-carboxylate dehydrogenase: putA_2.
  2-Oxoglutarate <=> L-Glutamate. L-Glutamate + NAD+ + H2O <=> 2-Oxoglutarate + Ammonia + NADH + H+ (R00243, EC 1.4.1.2). Catalysed by glutamate dehydrogenase: Athai_20970.
  L-erythro-4-Hydroxyglutamate <=> L-1-Pyrroline-3-hydroxy-5-carboxylate. L-1-Pyrroline-3-hydroxy-5-carboxylate + NAD+ + 2 H2O <=> L-erythro-4-Hydroxyglutamate + NADH + H+ (R04444, EC 1.2.1.88). Catalysed by 1-pyrroline-5-carboxylate dehydrogenase: putA_2.
  L-erythro-4-Hydroxyglutamate <=> L-1-Pyrroline-3-hydroxy-5-carboxylate. L-1-Pyrroline-3-hydroxy-5-carboxylate + NADP+ + 2 H2O <=> L-erythro-4-Hydroxyglutamate + NADPH + H+ (R04445, EC 1.2.1.88). Catalysed by 1-pyrroline-5-carboxylate dehydrogenase: putA_2.
  L-erythro-4-Hydroxyglutamate <=> L-4-Hydroxyglutamate semialdehyde. L-erythro-4-Hydroxyglutamate + NADH + H+ <=> L-4-Hydroxyglutamate semialdehyde + NAD+ + H2O (R05051, EC 1.2.1.88). Catalysed by 1-pyrroline-5-carboxylate dehydrogenase: putA_2.
  Glyoxylate <=> Glycolate. Glycolate + Acceptor <=> Glyoxylate + Reduced acceptor (R00476, EC 1.1.99.14). Catalysed by glycolate dehydrogenase FAD-linked subunit: glcD_1, glcD_2; glycolate dehydrogenase FAD-binding subunit: glcE; glycolate dehydrogenase iron-sulfur subunit: glcF_1, glcF_2.
  Glycine <=> L-2-Amino-3-oxobutanoic acid. Acetyl-CoA + Glycine <=> CoA + L-2-Amino-3-oxobutanoic acid (R00371, EC 2.3.1.29). Catalysed by glycine C-acetyltransferase: kbl (Athai_41710).
  L-Threonine <=> L-2-Amino-3-oxobutanoic acid. L-Threonine + NAD+ <=> L-2-Amino-3-oxobutanoic acid + NADH + H+ (R01465, EC 1.1.1.103). Catalysed by threonine 3-dehydrogenase: tdh (Athai_41700).
  Ammonia <=> Carbamoyl phosphate. ATP + Ammonia + HCO3- <=> ADP + Carbamoyl phosphate + H2O (R00150, EC 2.7.2.2). Catalysed by carbamate kinase: Athai_15420.
  L-Aspartate <=> D-Aspartate (R00491, EC 5.1.1.13). Catalysed by aspartate racemase: Athai_10080.
  (S)-Lactate <=> Acetate. (S)-Lactate + Oxygen <=> Acetate + CO2 + H2O (R00319, EC 1.13.12.4). Catalysed by lactate 2-monooxygenase: Athai_65440.
  Acetate <=> Acetyl adenylate. ATP + Acetate <=> Diphosphate + Acetyl adenylate (R00316, EC 6.2.1.1). Catalysed by acetyl-CoA synthetase: Athai_01960, Athai_09100, acs_2.
  Acetyl adenylate <=> Acetyl-CoA. Acetyl adenylate + CoA <=> AMP + Acetyl-CoA (R00236, EC 6.2.1.1). Catalysed by acetyl-CoA synthetase: Athai_01960, Athai_09100, acs_2.
  Acetaldehyde <=> Acetate. Acetaldehyde + NAD+ + H2O <=> Acetate + NADH + H+ (R00710, EC 1.2.1.3). Catalysed by aldehyde dehydrogenase (NAD+): Athai_06250.
  Acetyl phosphate <=> Acetate. Acetyl phosphate + H2O <=> Acetate + Orthophosphate (R00317, EC 3.6.1.7). Catalysed by acylphosphatase: acyP (Athai_22590).
  Pyruvate <=> L-Cysteine. L-Cysteine + H2O <=> Hydrogen sulfide + Pyruvate + Ammonia (R00782, EC 4.4.1.1, 4.4.1.13). Catalysed by cystathionine gamma-lyase: cysA; cysteine-S-conjugate beta-lyase: Athai_26610.
  L-Cystine <=> Thiocysteine. L-Cystine + H2O <=> Pyruvate + Ammonia + Thiocysteine (R02408, EC 4.4.1.1, 4.4.1.13). Catalysed by cystathionine gamma-lyase: cysA; cysteine-S-conjugate beta-lyase: Athai_26610.
  L-Cysteate <=> Pyruvate. L-Cysteate + H2O <=> Pyruvate + HSO3- + Ammonia (R07634, EC 4.4.1.25). Catalysed by L-cysteate sulfo-lyase: Athai_62100.
  D-Alanine <=> D-Alanyl-D-alanine. ATP + 2 D-Alanine <=> ADP + Orthophosphate + D-Alanyl-D-alanine (R01150, EC 6.3.2.4). Catalysed by D-alanine-D-alanine ligase: ddlA_1 (Athai_22370), ddlA_2 (Athai_63890).
  Pyruvate <=> Mercaptopyruvate. Mercaptopyruvate + Thioredoxin <=> Hydrogen sulfide + Pyruvate + Thioredoxin disulfide (R03105, EC 2.8.1.2). Catalysed by thiosulfate/3-mercaptopyruvate sulfurtransferase: Athai_00540, sseA (Athai_20700).
  D-Cysteine <=> Pyruvate. D-Cysteine + H2O <=> Hydrogen sulfide + Ammonia + Pyruvate (R01874, EC 4.4.1.15). Catalysed by D-cysteine desulfhydrase: Athai_13750.
  Pyruvate <=> Acetate. Pyruvate + Ubiquinone + H2O <=> Acetate + Ubiquinol + CO2 (R03145, EC 1.2.5.1). Catalysed by pyruvate dehydrogenase (quinone): poxB (Athai_16210), Athai_41690.
  L-Cysteine + [Enzyme]-cysteine <=> [Enzyme]-S-sulfanylcysteine. [Enzyme]-cysteine + L-Cysteine <=> [Enzyme]-S-sulfanylcysteine + L-Alanine (R07460, EC 2.8.1.7). Catalysed by cysteine desulfurase: iscS (Athai_21590).
  3-Sulfino-L-alanine <=> Hypotaurine. 3-Sulfino-L-alanine <=> Hypotaurine + CO2 (R02466, EC 4.1.1.15). Catalysed by glutamate decarboxylase: gadA.
  Taurine <=> L-Cysteate. L-Cysteate <=> Taurine + CO2 (R01682, EC 4.1.1.15). Catalysed by glutamate decarboxylase: gadA.
  Taurine <=> Sulfoacetaldehyde. Taurine + 2-Oxoglutarate <=> Sulfoacetaldehyde + L-Glutamate (R01684, EC 2.6.1.55). Catalysed by taurine---2-oxoglutarate transaminase: Athai_48840.
  Phosphoenolpyruvate <=> Pyruvate. Nucleoside triphosphate + Pyruvate <=> NDP + Phosphoenolpyruvate (R02320, EC 2.7.1.40). Catalysed by pyruvate kinase: pyk.
  Phosphoenolpyruvate <=> Enolpyruvoyl-2-diphospho-5'-guanosine. Phosphoenolpyruvate + GTP <=> Enolpyruvoyl-2-diphospho-5'-guanosine + Diphosphate (R12646, EC 2.7.7.105). Catalysed by 2-phospho-L-lactate/phosphoenolpyruvate guanylyltransferase: cofC.
  Enolpyruvoyl-2-diphospho-5'-guanosine <=> Dehydro coenzyme F420-0. Enolpyruvoyl-2-diphospho-5'-guanosine + 7,8-Didemethyl-8-hydroxy-5-deazariboflavin <=> GMP + Dehydro coenzyme F420-0 (R12648, EC 2.7.8.28). Catalysed by LPPG:FO 2-phospho-L-lactate transferase: cofD.
  Oxaloacetate <=> L-Aspartate. L-Aspartate + H2O + Oxygen <=> Oxaloacetate + Ammonia + Hydrogen peroxide (R00357, EC 1.4.3.16). Catalysed by L-aspartate oxidase: nadB.
  2-Oxoglutarate <=> Succinyl-CoA. 2-Oxoglutarate + CoA + NAD+ <=> Succinyl-CoA + CO2 + NADH + H+ (R08549, EC 1.2.1.105). Catalysed by dihydrolipoyl dehydrogenase: pdhD_2, pdhD_3; multifunctional 2-oxoglutarate metabolism enzyme: kgd.
  D-Glutamate <=> D-Glutamine. D-Glutamine + H2O <=> D-Glutamate + Ammonia (R01579, EC 3.5.1.2). Catalysed by phosphoribosylformylglycinamidine synthase subunit PurQ / glutaminase: purL_1.
  5'-Methylthioadenosine <=> 5'-S-Methyl-5'-thioinosine. 5'-Methylthioadenosine + H2O <=> 5'-S-Methyl-5'-thioinosine + Ammonia (R09660, EC 3.5.4.31). Catalysed by 5-methylthioadenosine/S-adenosylhomocysteine deaminase: mtaD (Athai_63530).
  2-Methylpropanoyl-CoA <=> 2-Methylprop-2-enoyl-CoA. 2-Methylpropanoyl-CoA + Acceptor <=> 2-Methylprop-2-enoyl-CoA + Reduced acceptor (R02661, EC 1.3.8.5, 1.3.8.7). Catalysed by acyl-CoA dehydrogenase: acd; short-chain 2-methylacyl-CoA dehydrogenase: Athai_63270.
  2-Methylprop-2-enoyl-CoA <=> (S)-3-Hydroxyisobutyryl-CoA. 2-Methylprop-2-enoyl-CoA + H2O <=> (S)-3-Hydroxyisobutyryl-CoA (R04224, EC 4.2.1.17). Catalysed by enoyl-CoA hydratase: Athai_21420.
  (S)-3-Hydroxyisobutyrate <=> (S)-Methylmalonate semialdehyde. (S)-3-Hydroxyisobutyrate + NAD+ <=> (S)-Methylmalonate semialdehyde + NADH + H+ (R05066, EC 1.1.1.31). Catalysed by 3-hydroxyisobutyrate dehydrogenase: mmsB (Athai_61840).
  (S)-Methylmalonate semialdehyde <=> Propanoyl-CoA. (S)-Methylmalonate semialdehyde + CoA + NAD+ <=> Propanoyl-CoA + CO2 + NADH + H+ (R00935, EC 1.2.1.27). Catalysed by malonate-semialdehyde dehydrogenase (acetylating) / methylmalonate-semialdehyde dehydrogenase: mmsA.
  (S)-Methylmalonate semialdehyde <=> Methylmalonate. (S)-Methylmalonate semialdehyde + NAD+ + H2O <=> Methylmalonate + NADH + H+ (R03869, EC 1.2.1.3). Catalysed by aldehyde dehydrogenase (NAD+): Athai_06250.
  2-Methylpropanoyl-CoA <=> [Dihydrolipoyllysine-residue (2-methylpropanoyl)transferase] S-(2-methylpropanoyl)dihydrolipoyllysine. 2-Methylpropanoyl-CoA + Enzyme N6-(dihydrolipoyl)lysine <=> CoA + [Dihydrolipoyllysine-residue (2-methylpropanoyl)transferase] S-(2-methylpropanoyl)dihydrolipoyllysine (R02662, EC 2.3.1.168). Catalysed by 2-oxoisovalerate dehydrogenase E2 component (dihydrolipoyl transacylase): Athai_64840.
  Phenylpyruvate <=> 2-Hydroxyphenylacetate. Phenylpyruvate + Oxygen <=> 2-Hydroxyphenylacetate + CO2 (R01372, EC 1.13.11.27). Catalysed by 4-hydroxyphenylpyruvate dioxygenase: Athai_55850.
  2-Phenylacetamide <=> Phenylacetic acid. 2-Phenylacetamide + H2O <=> Phenylacetic acid + Ammonia (R02540, EC 3.5.1.4). Catalysed by amidase: amiB2 (Athai_05490), Athai_42720.
  L-Phenylalanine <=> 2-Phenylacetamide. L-Phenylalanine + Oxygen <=> 2-Phenylacetamide + CO2 (R00698, EC 1.11.1.21). Catalysed by catalase-peroxidase: katG (Athai_32290).
  3-(4-Hydroxyphenyl)pyruvate <=> (S)-4-Hydroxymandelate. 3-(4-Hydroxyphenyl)pyruvate + Oxygen <=> (S)-4-Hydroxymandelate + CO2 (R06632, EC 1.13.11.46). Catalysed by 4-hydroxymandelate synthase: Athai_13960.
  (S)-4-Hydroxymandelate <=> 4-Hydroxyphenylglyoxylate. (S)-4-Hydroxymandelate + Oxygen <=> 4-Hydroxyphenylglyoxylate + Hydrogen peroxide (R06633, EC 1.1.3.46). Catalysed by 4-hydroxymandelate oxidase: Athai_14010, Athai_22660.
  4-Hydroxyphenylglyoxylate <=> L-4-Hydroxyphenylglycine. 4-Hydroxyphenylglyoxylate + L-Tyrosine <=> L-4-Hydroxyphenylglycine + 3-(4-Hydroxyphenyl)pyruvate (R06626, EC 2.6.1.103). Catalysed by (S)-3,5-dihydroxyphenylglycine transaminase: Athai_14020.
  Mandelonitrile <=> Prunasin. Prunasin + H2O <=> Mandelonitrile + D-Glucose (R02558, EC 3.2.1.21). Catalysed by beta-glucosidase: Athai_10190, Athai_67980; beta-glucosidase: bglB (Athai_35170), Athai_43030.
  Prunasin <=> Amygdalin. Prunasin + D-Glucose <=> Amygdalin + H2O (R02985, EC 3.2.1.21). Catalysed by beta-glucosidase: Athai_10190, Athai_67980; beta-glucosidase: bglB, Athai_43030.
  Isoquercitrin <=> Rutin. Rutin + H2O <=> Isoquercitrin + beta-L-Rhamnose (R13063, EC 3.2.1.40). Catalysed by alpha-L-rhamnosidase: Athai_30120, Athai_30150.
  Quercetin <=> Isoquercitrin. Isoquercitrin + H2O <=> Quercetin + beta-D-Glucose (R13065, EC 3.2.1.21). Catalysed by beta-glucosidase: Athai_10190, Athai_67980; beta-glucosidase: bglB, Athai_43030.
  4-Coumaryl alcohol <=> p-Hydroxyphenyl lignin (R04007, EC 1.11.1.21). Catalysed by catalase-peroxidase: katG.
  Coniferyl alcohol <=> Guaiacyl lignin (R02596, EC 1.11.1.21). Catalysed by catalase-peroxidase: katG.
  Sinapyl alcohol <=> Syringyl lignin (R03919, EC 1.11.1.21). Catalysed by catalase-peroxidase: katG.
  Itaconate <=> Itaconyl-CoA. ATP + Itaconate + CoA <=> ADP + Orthophosphate + Itaconyl-CoA (R02404, EC 6.2.1.5). Catalysed by succinyl-CoA synthetase alpha subunit: sucD; succinyl-CoA synthetase beta subunit: sucC1.
  Glycerone phosphate <=> Methylglyoxal. Glycerone phosphate <=> Methylglyoxal + Orthophosphate (R01016, EC 4.2.3.3). Catalysed by methylglyoxal synthase: mgsA (Athai_55810).
  2-Deoxy-5-keto-D-gluconic acid 6-phosphate <=> 2-Deoxy-5-keto-D-gluconic acid. 2-Deoxy-5-keto-D-gluconic acid + ATP <=> 2-Deoxy-5-keto-D-gluconic acid 6-phosphate + ADP (R05661, EC 2.7.1.92). Catalysed by 5-dehydro-2-deoxygluconokinase: Athai_34290.
  D-Fructose 6-phosphate <=> D-Fructose 1,6-bisphosphate. Diphosphate + D-Fructose 6-phosphate <=> Orthophosphate + D-Fructose 1,6-bisphosphate (R00764, EC 2.7.1.90). Catalysed by ATP-dependent phosphofructokinase / diphosphate-dependent phosphofructokinase: pfkA1, pfkA3.
  D-Ribulose 5-phosphate <=> D-Ribulose. ATP + D-Ribulose <=> ADP + D-Ribulose 5-phosphate (R01526, EC 2.7.1.47). Catalysed by D-ribulokinase: Athai_64340.
  GTP <=> Guanosine 3'-diphosphate 5'-triphosphate. ATP + GTP <=> AMP + Guanosine 3'-diphosphate 5'-triphosphate (R00429, EC 2.7.6.5). Catalysed by GTP diphosphokinase / guanosine-3',5'-bis(diphosphate) 3'-diphosphatase: relA (Athai_27690), Athai_41970.
  Guanosine 3'-diphosphate 5'-triphosphate <=> Guanosine 3',5'-bis(diphosphate). Guanosine 3'-diphosphate 5'-triphosphate + H2O <=> Guanosine 3',5'-bis(diphosphate) + Orthophosphate (R03409, EC 3.6.1.11, 3.6.1.40). Catalysed by exopolyphosphatase / guanosine-5'-triphosphate,3'-diphosphate pyrophosphatase: Athai_05120, Athai_56400.
  Guanosine 3',5'-bis(diphosphate) <=> GDP. Guanosine 3',5'-bis(diphosphate) + H2O <=> GDP + Diphosphate (R00336, EC 3.1.7.2). Catalysed by GTP diphosphokinase / guanosine-3',5'-bis(diphosphate) 3'-diphosphatase: relA, Athai_41970.
  GDP <=> GTP. GTP + Pyruvate <=> GDP + Phosphoenolpyruvate (R00430, EC 2.7.1.40). Catalysed by pyruvate kinase: pyk.
  Guanine <=> GMP. GMP + Diphosphate <=> Guanine + 5-Phospho-alpha-D-ribose 1-diphosphate (R01229, EC 2.4.2.8). Catalysed by hypoxanthine phosphoribosyltransferase: hpt (Athai_01450).
  Xanthine <=> Xanthosine 5'-phosphate. Xanthosine 5'-phosphate + Diphosphate <=> Xanthine + 5-Phospho-alpha-D-ribose 1-diphosphate (R02142, EC 2.4.2.8). Catalysed by hypoxanthine phosphoribosyltransferase: hpt.
  Xanthosine 5'-phosphate <=> Xanthosine. Xanthosine 5'-phosphate + H2O <=> Xanthosine + Orthophosphate (R02719, EC 3.1.3.5). Catalysed by 5'-nucleotidase: Athai_56310; 5'-nucleotidase: Athai_32880; 5'-nucleotidase / UDP-sugar diphosphatase: Athai_43710.
  Xanthosine <=> Xanthine. Xanthosine + Orthophosphate <=> Xanthine + alpha-D-Ribose 1-phosphate (R02297, EC 2.4.2.1). Catalysed by purine-nucleoside phosphorylase: deoD.
  dGTP <=> dGMP. dGTP + H2O <=> dGMP + Diphosphate (R01855, EC 3.6.1.-). Catalysed by XTP/dITP diphosphohydrolase: Athai_51010.
  dGTP <=> Deoxyguanosine. dGTP + H2O <=> Deoxyguanosine + Triphosphate (R01856, EC 3.1.5.1). Catalysed by dGTPase: dgt (Athai_40130).
  Deoxyguanosine <=> dGMP. dGMP + H2O <=> Deoxyguanosine + Orthophosphate (R01968, EC 3.1.3.5). Catalysed by 5'-nucleotidase: Athai_56310; 5'-nucleotidase: Athai_32880; 5'-nucleotidase / UDP-sugar diphosphatase: Athai_43710.
  Deoxyguanosine <=> Guanine. Deoxyguanosine + Orthophosphate <=> Guanine + 2-Deoxy-D-ribose 1-phosphate (R01969, EC 2.4.2.1). Catalysed by purine-nucleoside phosphorylase: deoD.
  Folinic acid <=> 5,10-Methenyltetrahydrofolate. ATP + Folinic acid + H+ <=> ADP + Orthophosphate + 5,10-Methenyltetrahydrofolate (R02301, EC 6.3.3.2). Catalysed by 5-formyltetrahydrofolate cyclo-ligase: Athai_04240.
  Tetrahydrofolate <=> 10-Formyltetrahydrofolate. L-Methionyl-tRNA + 10-Formyltetrahydrofolate <=> Tetrahydrofolate + N-Formylmethionyl-tRNA (R03940, EC 2.1.2.9). Catalysed by methionyl-tRNA formyltransferase: fmt (Athai_28160).
  Tetrahydrofolate <=> 5,10-Methenyltetrahydrofolate. 5'-Phosphoribosylglycinamide + 5,10-Methenyltetrahydrofolate + H2O <=> 5'-Phosphoribosyl-N-formylglycinamide + Tetrahydrofolate (R04326, EC 2.1.2.2). Catalysed by phosphoribosylglycinamide formyltransferase 1: purN.
  Thiosulfate <=> Sulfite. Thiosulfate + Cyanide ion <=> Sulfite + Thiocyanate (R01931, EC 2.8.1.1). Catalysed by thiosulfate/3-mercaptopyruvate sulfurtransferase: Athai_00540, sseA.
  Adenylyl sulfate <=> P1,P4-Bis(5'-adenosyl)tetraphosphate. Adenylyl sulfate + ATP <=> Sulfate + P1,P4-Bis(5'-adenosyl)tetraphosphate (R01618, EC 2.7.7.53). Catalysed by ATP adenylyltransferase: Athai_27490.
  AMP <=> Adenosine. ATP + Adenosine <=> ADP + AMP (R00185, EC 2.7.1.20). Catalysed by adenosine kinase: Athai_42210.
  Adenosine <=> Adenine. Adenosine + Orthophosphate <=> Adenine + alpha-D-Ribose 1-phosphate (R01561, EC 2.4.2.1). Catalysed by purine-nucleoside phosphorylase: deoD.
  AMP <=> Adenine. AMP + Diphosphate <=> Adenine + 5-Phospho-alpha-D-ribose 1-diphosphate (R00190, EC 2.4.2.7). Catalysed by adenine phosphoribosyltransferase: apt (Athai_27670).
  P1,P4-Bis(5'-adenosyl)tetraphosphate <=> ADP. ADP + ATP <=> Orthophosphate + P1,P4-Bis(5'-adenosyl)tetraphosphate (R00126, EC 2.7.7.53). Catalysed by ATP adenylyltransferase: Athai_27490.
  3',5'-Cyclic AMP <=> AMP. 3',5'-Cyclic AMP + H2O <=> AMP (R00191, EC 3.1.4.53). Catalysed by 3',5'-cyclic-AMP phosphodiesterase: cpdA (Athai_68410).
  dATP <=> dADP. dATP + Pyruvate <=> dADP + Phosphoenolpyruvate (R01138, EC 2.7.1.40). Catalysed by pyruvate kinase: pyk.
  dADP <=> dAMP. ATP + dAMP <=> ADP + dADP (R01547, EC 2.7.4.3). Catalysed by adenylate kinase: Athai_53640.
  dAMP <=> Deoxyadenosine. dAMP + H2O <=> Deoxyadenosine + Orthophosphate (R02088, EC 3.1.3.5). Catalysed by 5'-nucleotidase: Athai_56310; 5'-nucleotidase: Athai_32880; 5'-nucleotidase / UDP-sugar diphosphatase: Athai_43710.
  Deoxyadenosine <=> Deoxyinosine. Deoxyadenosine + H2O <=> Deoxyinosine + Ammonia (R02556, EC 3.5.4.4). Catalysed by adenosine deaminase: add, add1.
  Deoxyadenosine <=> Adenine. Deoxyadenosine + Orthophosphate <=> Adenine + 2-Deoxy-D-ribose 1-phosphate (R02557, EC 2.4.2.1). Catalysed by purine-nucleoside phosphorylase: deoD.
  Methanesulfonic acid <=> Sulfite. Methanesulfonic acid + Reduced FMN + Oxygen <=> FMN + Sulfite + H2O + Formaldehyde (R10206, EC 1.14.14.34, 1.14.14.5). Catalysed by FMN reductase: Athai_57770.
  L-Methionine <=> L-Methionine S-oxide. L-Methionine + Thioredoxin disulfide + H2O <=> L-Methionine S-oxide + Thioredoxin (R02025, EC 1.8.4.14). Catalysed by L-methionine (R)-S-oxide reductase: Athai_60690.
  Cob(I)yrinate a,c diamide <=> Adenosyl cobyrinate a,c diamide. Cob(I)yrinate a,c diamide + ATP <=> Adenosyl cobyrinate a,c diamide + Triphosphate (R05220, EC 2.5.1.17). Catalysed by cob(I)alamin adenosyltransferase: Athai_35610.
  1-(5'-Phosphoribosyl)-5-amino-4-imidazolecarboxamide <=> 5-Amino-4-imidazolecarboxyamide. 1-(5'-Phosphoribosyl)-5-amino-4-imidazolecarboxamide + Diphosphate <=> 5-Amino-4-imidazolecarboxyamide + 5-Phospho-alpha-D-ribose 1-diphosphate (R04378, EC 2.4.2.7). Catalysed by adenine phosphoribosyltransferase: apt.
  Hypoxanthine <=> Deoxyinosine. Deoxyinosine + Orthophosphate <=> Hypoxanthine + 2-Deoxy-D-ribose 1-phosphate (R02748, EC 2.4.2.1). Catalysed by purine-nucleoside phosphorylase: deoD.
  IMP <=> Hypoxanthine. IMP + Diphosphate <=> Hypoxanthine + 5-Phospho-alpha-D-ribose 1-diphosphate (R01132, EC 2.4.2.8). Catalysed by hypoxanthine phosphoribosyltransferase: hpt.
  Dimethylallyl diphosphate <=> tRNA containing 6-isopentenyladenosine. Dimethylallyl diphosphate + tRNA adenine <=> Diphosphate + tRNA containing 6-isopentenyladenosine (R01122, EC 2.5.1.75). Catalysed by tRNA dimethylallyltransferase: miaA (Athai_41190).
  3-Methyl-2-oxobutanoic acid <=> L-Valine. L-Valine + H2O + NAD+ <=> 3-Methyl-2-oxobutanoic acid + Ammonia + NADH + H+ (R01434, EC 1.4.1.23). Catalysed by valine dehydrogenase (NAD+): Athai_66210.
  3-Methyl-2-oxobutanoic acid <=> [Dihydrolipoyllysine-residue (2-methylpropanoyl)transferase] S-(2-methylpropanoyl)dihydrolipoyllysine. 3-Methyl-2-oxobutanoic acid + Enzyme N6-(lipoyl)lysine <=> [Dihydrolipoyllysine-residue (2-methylpropanoyl)transferase] S-(2-methylpropanoyl)dihydrolipoyllysine + CO2 (R01701, EC 1.2.4.4). Catalysed by 2-oxoisovalerate dehydrogenase E1 component subunit alpha: pdhA_3; 2-oxoisovalerate dehydrogenase E1 component subunit beta: pdhB.
  2-Oxobutanoate <=> 2-(alpha-Hydroxypropyl)thiamine diphosphate. 2-Oxobutanoate + Thiamin diphosphate <=> 2-(alpha-Hydroxypropyl)thiamine diphosphate + CO2 (R10996, EC 1.2.4.4). Catalysed by 2-oxoisovalerate dehydrogenase E1 component subunit alpha: pdhA_3; 2-oxoisovalerate dehydrogenase E1 component subunit beta: pdhB.
  2-(alpha-Hydroxypropyl)thiamine diphosphate <=> Enzyme N6-(S-propyldihydrolipoyl)lysine. 2-(alpha-Hydroxypropyl)thiamine diphosphate + Enzyme N6-(lipoyl)lysine <=> Enzyme N6-(S-propyldihydrolipoyl)lysine + Thiamin diphosphate (R10997, EC 1.2.4.4). Catalysed by 2-oxoisovalerate dehydrogenase E1 component subunit alpha: pdhA_3; 2-oxoisovalerate dehydrogenase E1 component subunit beta: pdhB.
  (S)-3-Methyl-2-oxopentanoic acid <=> [Dihydrolipoyllysine-residue (2-methylpropanoyl)transferase] S-(2-methylbutanoyl)dihydrolipoyllysine. (S)-3-Methyl-2-oxopentanoic acid + Enzyme N6-(lipoyl)lysine <=> [Dihydrolipoyllysine-residue (2-methylpropanoyl)transferase] S-(2-methylbutanoyl)dihydrolipoyllysine + CO2 (R04225, EC 1.2.4.4). Catalysed by 2-oxoisovalerate dehydrogenase E1 component subunit alpha: pdhA_3; 2-oxoisovalerate dehydrogenase E1 component subunit beta: pdhB.

Name of this pathway: Metabolic pathways - Actinocatenispora thailandica
KEGG pathway atl01100
